Entner-Doudoroff shunt in an organism or community that the file does not name
Subsystem of Andres (Talon-Jost/SynCom), a genome-scale metabolic model of an organism or community that the file does not name. It holds 5 reactions and 3 genes.

reaction | equation | compartment | EC | gene rule | PMID
rxn01477_c0: 6-Phospho-D-gluconate hydro-lyase(2-dehydro-3-deoxy-6-phospho-D-gluconate-forming) | 6-Phospho-D-gluconate -> H2O + 2-Keto-3-deoxy-6-phosphogluconate | cytosol | 4.2.1.12 | gnl_DSMZ_unitig_0_quiver_consensus_5284750_5282948 | -
rxn03884_c0: 2-dehydro-3-deoxy-D-gluconate-6-phosphate D-glyceraldehyde-3-phosphate-lyase | 2-Keto-3-deoxy-6-phosphogluconate <-> Pyruvate + Glyceraldehyde3-phosphate | cytosol | 4.1.2.55, 4.1.2.14 | gnl_DSMZ_unitig_0_quiver_consensus_5267955_5267329 | -
rxn00783_c0: 2-dehydro-3-deoxy-D-galactonate-6-phosphate D-glyceraldehyde-3-phosphate-lyase (pyruvate-forming) | 2-Dehydro-3-deoxy-D-galactonate 6-phosphate <-> Pyruvate + Glyceraldehyde3-phosphate | cytosol | 4.1.2.55, 4.1.2.14 | gnl_DSMZ_unitig_0_quiver_consensus_5267955_5267329 | -
rxn15044_c0: D-4-Hydroxy-2-oxoglutarate glyoxylate-lyase | (2R)-2-hydroxy-4-oxopentanedioate <-> Pyruvate + Glyoxalate | cytosol | 4.1.1.112, 4.1.1.3, 7.2.4.2 | gnl_DSMZ_unitig_0_quiver_consensus_6969781_6967994 or gnl_DSMZ_unitig_0_quiver_consensus_5267955_5267329 | -
rxn15296_c0: 6-Phospho-D-gluconate hydro-lyase(2-dehydro-3-deoxy-6-phospho-D-gluconate-forming) | 6-Phospho-D-gluconate -> H2O + 2-Dehydro-3-deoxy-D-galactonate 6-phosphate | cytosol | 4.2.1.12 | gnl_DSMZ_unitig_0_quiver_consensus_5284750_5282948 | -